One subsystem of modelColonErrors (franciscozorrilla/Chalmers-iGEM2018), a genome-scale metabolic model of an organism or community that the file does not name: 5 reactions.

1. HMR_6509, EC 3.6.1.9, 3.6.1.18
   FAD + H2O → AMP + FMN  (cytosol)

2. HMR_6507, EC 3.1.3.2
   FMN + H2O → Pi + riboflavin  (cytosol)

3. HMR_6506, EC 2.7.1.26
   ATP + riboflavin → ADP + FMN  (cytosol)

4. HMR_6508, EC 2.7.7.2
   ATP + FMN → FAD + PPi  (cytosol)

5. HMR_6511, EC 1.5.1.30
   FAD + H+ + NADPH → FADH2 + NADP+  (cytosol)

Subsystem: Riboflavin metabolism